KBase model GCF_000196815.1: Pyrimidine metabolism
Organism: Nitrospira defluvii
26 reactions and 18 genes.
The model file names no subsystems; reactions are grouped by the subsystem or pathway that their identifiers have in BiGG, VMH, KEGG or MetaCyc, so a group may be only a fragment of its pathway.

1. ATP:CMP phosphotransferase, EC 2.7.4.14, 2.7.4.25
   ATP + CMP + H+ <=> ADP + CDP  (cytosol)
   Genes: NIDE_RS01960
   KEGG R00512

2. ATP:CDP phosphotransferase, EC 2.7.4.6
   ATP + CDP <=> ADP + CTP  (cytosol)
   Genes: NIDE_RS12515
   KEGG R00570

3. UTP:ammonia ligase(ADP-forming), EC 6.3.4.2
   ATP + NH3 + UTP <=> ADP + Phosphate + CTP + 2 H+  (cytosol)
   Genes: NIDE_RS11725
   KEGG R00571

4. CTP aminohydrolase, EC 3.5.4.13
   H2O + CTP + H+ => NH3 + UTP  (cytosol)
   Genes: NIDE_RS16365
   KEGG R00568

5. UTP:L-glutamine amido-ligase (ADP-forming), EC 6.3.4.2
   H2O + ATP + L-Glutamine + UTP => ADP + Phosphate + L-Glutamate + CTP + 2 H+  (cytosol)
   Genes: NIDE_RS11725
   KEGG R00573

6. ATP:UDP phosphotransferase, EC 2.7.4.6
   ATP + UDP <=> ADP + UTP  (cytosol)
   Genes: NIDE_RS12515
   KEGG R00156

7. 2'-Deoxycytidine diphosphate:oxidized-thioredoxin 2'-oxidoreductase, EC 1.17.4.1
   CDP + trdrd => H2O + dCDP + trdox  (cytosol)
   KEGG R02024

8. ATP:dCDP phosphotransferase, EC 2.7.4.6
   ATP + dCDP <=> ADP + dCTP  (cytosol)
   Genes: NIDE_RS12515
   KEGG R02326

9. dCTP aminohydrolase, EC 3.5.4.13
   H2O + H+ + dCTP => NH3 + dUTP  (cytosol)
   Genes: NIDE_RS16365
   KEGG R02325

10. ATP:dUDP phosphotransferase, EC 2.7.4.6
   ATP + dUDP <=> ADP + dUTP  (cytosol)
   Genes: NIDE_RS12515
   KEGG R02331

11. ATP:dCMP phosphotransferase, EC 2.7.4.14, 2.7.4.25
   ATP + H+ + dCMP <=> ADP + dCDP  (cytosol)
   Genes: NIDE_RS01960
   KEGG R01665

12. NADPH:oxidized-thioredoxin oxidoreductase, EC 1.6.4.5, 1.8.1.9
   NADPH + H+ + trdox <=> NADP + trdrd  (cytosol)
   Genes: NIDE_RS05205
   KEGG R02016

13. (S)-Dihydroorotate amidohydrolase, EC 3.5.2.3
   H2O + S-Dihydroorotate <=> H+ + N-Carbamoyl-L-aspartate  (cytosol)
   Genes: NIDE_RS11650
   KEGG R01993

14. ITP:cytidine 5'-phosphotransferase, EC 2.7.1.48
   ITP + Cytidine <=> CMP + H+ + IDP  (cytosol)
   Genes: NIDE_RS01960
   KEGG R00962

15. uracil hydro-lyase (adding D-ribose 5-phosphate;pseudouridine-5'-phosphate-forming), EC 3.2.-.-, 4.2.1.70
   Uracil + ribose-5-phosphate => H2O + Pseudouridine 5'-phosphate  (cytosol)
   Genes: (NIDE_RS18830 and NIDE_RS13600) or (NIDE_RS11905 and NIDE_RS06650 and NIDE_RS01740 and NIDE_RS01730)
   KEGG R01055

16. UMP:diphosphate phospho-alpha-D-ribosyltransferase, EC 2.4.2.9
   Uracil + PRPP => PPi + H+ + UMP  (cytosol)
   Genes: NIDE_RS11640
   KEGG R00966

17. ATP:UMP phosphotransferase, EC 2.7.4.14, 2.7.4.22, 2.7.4.4
   ATP + H+ + UMP => ADP + UDP  (cytosol)
   KEGG R00158

18. hydrogen-carbonate:L-glutamine amido-ligase (ADP-forming, carbamate-phosphorylating), EC 6.3.5.5
   H2O + 2 ATP + L-Glutamine + H2CO3 => 2 ADP + Phosphate + L-Glutamate + 2 H+ + Carbamoylphosphate  (cytosol)
   Genes: NIDE_RS11660 and NIDE_RS11675
   KEGG R00575

19. Carbamoyl-phosphate:L-aspartate carbamoyltransferase, EC 2.1.3.2
   L-Aspartate + Carbamoylphosphate => Phosphate + H+ + N-Carbamoyl-L-aspartate  (cytosol)
   Genes: NIDE_RS11645
   KEGG R01397

20. dCMP aminohydrolase, EC 3.5.4.12
   H2O + H+ + dCMP => NH3 + dUMP  (cytosol)
   KEGG R01663

21. 2'-Deoxyuridine 5'-monophosphate phosphohydrolase, EC 3.1.3.5
   H2O + dUMP => Phosphate + Deoxyuridine  (cytosol)
   Genes: NIDE_RS18730
   KEGG R02102

22. 5,10-Methylenetetrahydrofolate:dUMP C-methyltransferase, EC 2.1.1.45
   5-10-Methylenetetrahydrofolate + dUMP => dTMP + Dihydrofolate  (cytosol)
   KEGG R02101

23. ATP:dTMP phosphotransferase, EC 2.7.4.12, 2.7.4.13, 2.7.4.9
   ATP + H+ + dTMP => ADP + dTDP  (cytosol)
   KEGG R02094

24. ATP:dTDP phosphotransferase, EC 2.7.4.6
   ATP + dTDP <=> ADP + TTP  (cytosol)
   Genes: NIDE_RS12515
   KEGG R02093

25. Orotidine-5'-phosphate:diphosphate phospho-alpha-D-ribosyl-transferase, EC 2.4.2.10
   PRPP + Orotate => PPi + H+ + Orotidylic acid  (cytosol)
   KEGG R01870

26. orotidine-5'-phosphate carboxy-lyase (UMP-forming), EC 4.1.1.23
   H+ + Orotidylic acid => CO2 + UMP  (cytosol)
   Genes: NIDE_RS19305
   KEGG R00965